One subsystem of BiGGr 562_50417, a genome-scale metabolic model of Escherichia coli (genome 562.50417): 19 reactions and 26 genes.
The model file names no subsystems; reactions are grouped by the subsystem or pathway that their identifiers have in BiGG, VMH, KEGG or MetaCyc, so a group may be only a fragment of its pathway.

1. succinyl-diaminopimelate desuccinylase, EC 3.5.1.18
   water + N-(3-carboxylatopropionyl)-LL-2,6-diaminopimelate(2-) → (2S,6S)-2,6-diaminopimelic acid dizwitterion + succinate(2-)  (cytosol)
   Genes: IFLNKPJJ_01399

2. diaminopimelate epimerase, EC 5.1.1.7
   (2S,6S)-2,6-diaminopimelic acid dizwitterion ⇌ meso-2,6-diaminopimelic acid dizwitterion  (cytosol)
   Genes: IFLNKPJJ_04486

3. diaminopimelate decarboxylase, EC 4.1.1.20
   meso-2,6-diaminopimelic acid dizwitterion + hydron → carbon dioxide + L-lysinium(1+)  (cytosol)
   Genes: IFLNKPJJ_01046

4. lysine 2,3-aminomutase, EC 5.4.3.2
   L-lysinium(1+) ⇌ (3S)-3,6-diammoniohexanoate  (cytosol)
   Genes: IFLNKPJJ_04096

5. lysine decarboxylase, EC 4.1.1.18
   hydron + L-lysinium(1+) → cadaverine(2+) + carbon dioxide  (cytosol)
   Genes: IFLNKPJJ_03602 or IFLNKPJJ_04119

6. homoserine kinase, EC 2.7.1.39
   ATP(4-) + L-homoserine → ADP(3-) + hydron + O-phosphonato-L-homoserine(2-)  (cytosol)
   Genes: IFLNKPJJ_03784

7. aspartate kinase, EC 2.7.2.4
   L-aspartate(1-) + ATP(4-) ⇌ 4-phosphonato-L-aspartic acid(2-) + ADP(3-)  (cytosol)
   Genes: IFLNKPJJ_03785 or IFLNKPJJ_04348 or IFLNKPJJ_04252

8. aspartate-semialdehyde dehydrogenase, EC 1.2.1.11
   L-aspartic acid 4-semialdehyde + NADP(3-) + hydrogenphosphate ⇌ 4-phosphonato-L-aspartic acid(2-) + hydron + NADPH(4-)  (cytosol)
   Genes: IFLNKPJJ_00356

9. dihydrodipicolinate reductase (NADPH), EC 1.3.1.26
   (S)-2,3-dihydrodipicolinate(2-) + hydron + NADPH(4-) → NADP(3-) + (S)-2,3,4,5-tetrahydrodipicolinate(2-)  (cytosol)
   Genes: IFLNKPJJ_03755

10. homoserine dehydrogenase (NADPH), EC 1.1.1.3
   L-homoserine + NADP(3-) ⇌ L-aspartic acid 4-semialdehyde + hydron + NADPH(4-)  (cytosol)
   Genes: IFLNKPJJ_04348 or IFLNKPJJ_03785

11. dihydrodipicolinate synthase
   L-aspartic acid 4-semialdehyde + pyruvate → (S)-2,3-dihydrodipicolinate(2-) + 2 water + hydron  (cytosol)
   Genes: IFLNKPJJ_01389

12. L-allo-threonine dehydrogenase, EC 1.1.1.381
   L-allothreonine zwitterion + NADP(3-) ⇌ L-2-amino-3-oxobutanoic acid + hydron + NADPH(4-)  (cytosol)
   Genes: IFLNKPJJ_02270

13. L-2-amino-3-oxobutanoate decarboxylation (spontaneous), EC 1.1.1.381
   L-2-amino-3-oxobutanoic acid + hydron → ammonioacetone + carbon dioxide  (cytosol)
   Genes: GAP

14. aminopropanol dehydrogenase reversible, EC 1.1.1.75, 2.3.1.37
   ammonioacetone + hydron + NADH(2-) ⇌ (2R)-2-hydroxypropylammonium + NAD(1-)  (cytosol)
   Genes: IFLNKPJJ_04343

15. tetrahydrodipicolinate succinylase, EC 2.3.1.117
   water + succinyl-CoA(5-) + (S)-2,3,4,5-tetrahydrodipicolinate(2-) → coenzyme A(4-) + L-2-succinylamino-6-oxoheptanedioate(3-)  (cytosol)
   Genes: IFLNKPJJ_03623

16. succinyldiaminopimelate transaminase, EC 2.6.1.17
   2-oxoglutarate(2-) + N-(3-carboxylatopropionyl)-LL-2,6-diaminopimelate(2-) ⇌ L-glutamate(1-) + L-2-succinylamino-6-oxoheptanedioate(3-)  (cytosol)
   Genes: IFLNKPJJ_00431 or IFLNKPJJ_02487 or IFLNKPJJ_02069 or IFLNKPJJ_01229 or IFLNKPJJ_02878

17. phospho-L-threonine phosphatase (periplasmic), EC 3.1.3
   water + O-phosphonato-L-threonine(2-) → hydrogenphosphate + L-threonine zwitterion  (periplasm)
   Genes: IFLNKPJJ_04201 or IFLNKPJJ_03447

18. L-allo-Threonine Aldolase
   L-allothreonine zwitterion → acetaldehyde + glycine  (cytosol)
   Genes: IFLNKPJJ_01313 or IFLNKPJJ_02930

19. Threonine aldolase, EC 4.1.2.48, 4.1.2.5
   L-threonine zwitterion → acetaldehyde + glycine  (cytosol)
   Genes: IFLNKPJJ_01313 or IFLNKPJJ_02930

Genes: IFLNKPJJ_04096, IFLNKPJJ_01399, IFLNKPJJ_04486, IFLNKPJJ_03755, IFLNKPJJ_03784, IFLNKPJJ_00431, IFLNKPJJ_02487, IFLNKPJJ_02069, IFLNKPJJ_01229, IFLNKPJJ_02878, IFLNKPJJ_01389, IFLNKPJJ_03785, IFLNKPJJ_04348, IFLNKPJJ_04252, IFLNKPJJ_00356, IFLNKPJJ_01046, IFLNKPJJ_04201, IFLNKPJJ_03447, IFLNKPJJ_03602, IFLNKPJJ_04119, IFLNKPJJ_03623, IFLNKPJJ_01313, IFLNKPJJ_02930, IFLNKPJJ_02270, IFLNKPJJ_04343, GAP

Subsystem: Threonine and Lysine Metabolism